map00981 in Lactiplantibacillus plantarum WCFS1
Subsystem of AU3 (SystemsBioinformatics/pub-data), a genome-scale metabolic model of Lactiplantibacillus plantarum WCFS1. It holds 5 reactions and 2 genes.

1. D-Glyceraldehyde dehydrogenase, EC 1.2.1.3
   Nicotinamide adenine dinucleotide + H2O + D-Glyceraldehyde <-> Nicotinamide adenine dinucleotide - reduced + (R)-Glycerate + 2 H+  (cytosol)
   Genes: (lp_0047) or (lp_3092)

2. N4 AcetylaminobutanalNAD oxidoreductase, EC 1.2.1.3
   Nicotinamide adenine dinucleotide + N4 Acetylaminobutanal C6H11NO2 + H2O -> 4 Acetamidobutanoate C6H10NO3 + 2 H+ + Nicotinamide adenine dinucleotide - reduced  (cytosol)
   Genes: lp_0047

3. Aminobutyraldehyde dehydrogenase, EC 1.2.1.-, 1.2.1.19, 1.2.1.3
   H2O + Nicotinamide adenine dinucleotide + 4-Aminobutanal -> Nicotinamide adenine dinucleotide - reduced + 2 H+ + 4-Aminobutanoate  (cytosol)
   Genes: (lp_0047) or (lp_3092)

4. Imidazole acetaldeyde dehydrogenase, EC 1.2.1.3
   Nicotinamide adenine dinucleotide + H2O + Imidazole-4-acetaldehyde -> 2 H+ + Nicotinamide adenine dinucleotide - reduced + Imidazole-4-acetate  (cytosol)
   Genes: lp_0047

5. Aldehyde dehydrogenase (indole-3-acetaldehyde, NAD), EC 1.2.1.3
   Nicotinamide adenine dinucleotide + Indole 3 acetaldehyde C10H9NO + H2O -> 2 H+ + Nicotinamide adenine dinucleotide - reduced + Indole 3 acetate C10H8NO2  (cytosol)
   Genes: lp_0047